A KEGG organism pathway
Organism: Megasphaera stantonii (Prokaryotes > Bacteria > other Bacillota > Megasphaera) (part 1 of 5)
The steps and any description are KEGG's general ones. This genome's genes are matched to them by orthology.

Reaction sequence 1:
(1) Cob(II)yrinate a,c diamide <=> Adenosyl cobyrinate a,c diamide. 2 ATP + 2 Cob(II)yrinate a,c diamide + [Reduced NADPH---hemoprotein reductase] <=> 2 Triphosphate + 2 Adenosyl cobyrinate a,c diamide + [Oxidized NADPH---hemoprotein reductase] (R12184, EC 2.5.1.17). Catalysed by cob(I)alamin adenosyltransferase: DKB62_03535.
(2) Adenosyl cobyrinate a,c diamide <=> Adenosyl cobyrinate hexaamide. Adenosyl cobyrinate a,c diamide + 4 L-Glutamine + 4 ATP + 4 H2O <=> Adenosyl cobyrinate hexaamide + 4 L-Glutamate + 4 Orthophosphate + 4 ADP (R05225, EC 6.3.5.10). Catalysed by adenosylcobyric acid synthase: DKB62_00140.
(3) Adenosyl cobyrinate hexaamide <=> Adenosyl cobinamide. ATP + Adenosyl cobyrinate hexaamide + (R)-1-Aminopropan-2-ol <=> ADP + Orthophosphate + Adenosyl cobinamide (R07302, EC 6.3.1.10). Catalysed by adenosylcobinamide-phosphate synthase: cobD (DKB62_00145).
(4) Adenosyl cobinamide <=> Adenosyl cobinamide phosphate. Adenosyl cobinamide + ATP <=> Adenosyl cobinamide phosphate + ADP (R05221, EC 2.7.1.156). Catalysed by adenosylcobinamide kinase / adenosylcobinamide-phosphate guanylyltransferase: DKB62_10145. Alternatively: Adenosyl cobinamide + GTP <=> Adenosyl cobinamide phosphate + GDP (R06558, EC 2.7.1.156). Catalysed by adenosylcobinamide kinase / adenosylcobinamide-phosphate guanylyltransferase: DKB62_10145.
  Alternative to steps 3-4: Adenosyl cobyrinate hexaamide <=> Adenosyl cobinamide phosphate. Adenosyl cobyrinate hexaamide + D-1-Aminopropan-2-ol O-phosphate + ATP <=> Adenosyl cobinamide phosphate + ADP + Orthophosphate (R06529, EC 6.3.1.10). Catalysed by adenosylcobinamide-phosphate synthase: cobD.
(5) Adenosyl cobinamide phosphate <=> Adenosine-GDP-cobinamide. Adenosyl cobinamide phosphate + GTP <=> Adenosine-GDP-cobinamide + Diphosphate (R05222, EC 2.7.7.62). Catalysed by adenosylcobinamide kinase / adenosylcobinamide-phosphate guanylyltransferase: DKB62_10145.
(6) New starting compound: Dimethylbenzimidazole <=> N1-(5-Phospho-alpha-D-ribosyl)-5,6-dimethylbenzimidazole. Nicotinate D-ribonucleotide + Dimethylbenzimidazole <=> Nicotinate + N1-(5-Phospho-alpha-D-ribosyl)-5,6-dimethylbenzimidazole + H+ (R04148, EC 2.4.2.21). Catalysed by nicotinate-nucleotide--dimethylbenzimidazole phosphoribosyltransferase: DKB62_05840, DKB62_05940.
(7) N1-(5-Phospho-alpha-D-ribosyl)-5,6-dimethylbenzimidazole <=> alpha-Ribazole. N1-(5-Phospho-alpha-D-ribosyl)-5,6-dimethylbenzimidazole + H2O <=> alpha-Ribazole + Orthophosphate (R04594, EC 3.1.3.73). Catalysed by alpha-ribazole phosphatase: DKB62_10155.
(8) Adenosine-GDP-cobinamide + alpha-Ribazole <=> Cobamide coenzyme. Cobamide coenzyme + GMP <=> Adenosine-GDP-cobinamide + alpha-Ribazole (R05223, EC 2.7.8.26). Catalysed by adenosylcobinamide-GDP ribazoletransferase: cobS (DKB62_10150).

Reaction sequence 2:
(1) L-Aspartate <=> 4-Phospho-L-aspartate. ATP + L-Aspartate <=> ADP + 4-Phospho-L-aspartate (R00480, EC 2.7.2.4). Catalysed by aspartate kinase: DKB62_12200.
(2) 4-Phospho-L-aspartate <=> L-Aspartate 4-semialdehyde. L-Aspartate 4-semialdehyde + Orthophosphate + NADP+ <=> 4-Phospho-L-aspartate + NADPH + H+ (R02291, EC 1.2.1.11). Catalysed by aspartate-semialdehyde dehydrogenase: DKB62_10240.
(3) L-Aspartate 4-semialdehyde <=> (2S,4S)-4-Hydroxy-2,3,4,5-tetrahydrodipicolinate. L-Aspartate 4-semialdehyde + Pyruvate <=> (2S,4S)-4-Hydroxy-2,3,4,5-tetrahydrodipicolinate + H2O (R10147, EC 4.3.3.7). Catalysed by 4-hydroxy-tetrahydrodipicolinate synthase: dapA (DKB62_07335), DKB62_10245.
(4) (2S,4S)-4-Hydroxy-2,3,4,5-tetrahydrodipicolinate <=> 2,3,4,5-Tetrahydrodipicolinate. 2,3,4,5-Tetrahydrodipicolinate + NAD+ + H2O <=> (2S,4S)-4-Hydroxy-2,3,4,5-tetrahydrodipicolinate + NADH + H+ (R04198, EC 1.17.1.8). Catalysed by 4-hydroxy-tetrahydrodipicolinate reductase: DKB62_10235. Alternatively: 2,3,4,5-Tetrahydrodipicolinate + NADP+ + H2O <=> (2S,4S)-4-Hydroxy-2,3,4,5-tetrahydrodipicolinate + NADPH + H+ (R04199, EC 1.17.1.8). Catalysed by 4-hydroxy-tetrahydrodipicolinate reductase: DKB62_10235.
(5) 2,3,4,5-Tetrahydrodipicolinate <=> LL-2,6-Diaminoheptanedioate. LL-2,6-Diaminoheptanedioate + 2-Oxoglutarate <=> 2,3,4,5-Tetrahydrodipicolinate + L-Glutamate + H2O (R07613, EC 2.6.1.83). Catalysed by LL-diaminopimelate aminotransferase: DKB62_05495.
(6) LL-2,6-Diaminoheptanedioate <=> meso-2,6-Diaminoheptanedioate (R02735, EC 5.1.1.7). Catalysed by diaminopimelate epimerase: DKB62_06545.
(7) meso-2,6-Diaminoheptanedioate <=> L-Lysine. meso-2,6-Diaminoheptanedioate <=> L-Lysine + CO2 (R00451, EC 4.1.1.20). Catalysed by diaminopimelate decarboxylase: DKB62_03280.

Reaction sequence 3:
(1) GTP <=> Formamidopyrimidine nucleoside triphosphate. GTP + H2O <=> Formamidopyrimidine nucleoside triphosphate (R00428, EC 3.5.4.16). Catalysed by GTP cyclohydrolase IA: DKB62_01695, DKB62_07545.
(2) Formamidopyrimidine nucleoside triphosphate <=> 2,5-Diaminopyrimidine nucleoside triphosphate. Formamidopyrimidine nucleoside triphosphate + H2O <=> 2,5-Diaminopyrimidine nucleoside triphosphate + Formate (R05046, EC 3.5.4.16). Catalysed by GTP cyclohydrolase IA: DKB62_01695, DKB62_07545.
(3) 2,5-Diaminopyrimidine nucleoside triphosphate <=> 2,5-Diamino-6-(5'-triphosphoryl-3',4'-trihydroxy-2'-oxopentyl)-amino-4-oxopyrimidine (R05048, EC 3.5.4.16). Catalysed by GTP cyclohydrolase IA: DKB62_01695, DKB62_07545.
(4) 2,5-Diamino-6-(5'-triphosphoryl-3',4'-trihydroxy-2'-oxopentyl)-amino-4-oxopyrimidine <=> 7,8-Dihydroneopterin 3'-triphosphate. 7,8-Dihydroneopterin 3'-triphosphate + H2O <=> 2,5-Diamino-6-(5'-triphosphoryl-3',4'-trihydroxy-2'-oxopentyl)-amino-4-oxopyrimidine (R04639, EC 3.5.4.16). Catalysed by GTP cyclohydrolase IA: DKB62_01695, DKB62_07545.
(5) 7,8-Dihydroneopterin 3'-triphosphate <=> 6-Carboxy-5,6,7,8-tetrahydropterin. 7,8-Dihydroneopterin 3'-triphosphate + H2O <=> 6-Carboxy-5,6,7,8-tetrahydropterin + Acetaldehyde + Triphosphate (R09959, EC 4.1.2.50). Catalysed by 6-pyruvoyltetrahydropterin/6-carboxytetrahydropterin synthase: queD (DKB62_07535).
(6) 6-Carboxy-5,6,7,8-tetrahydropterin <=> 7-Carboxy-7-carbaguanine. 6-Carboxy-5,6,7,8-tetrahydropterin <=> 7-Carboxy-7-carbaguanine + Ammonia (R10002, EC 4.3.99.3). Catalysed by 7-carboxy-7-deazaguanine synthase: DKB62_07540.
(7) 7-Carboxy-7-carbaguanine <=> 7-Cyano-7-carbaguanine. 2 ATP + Ammonia + 7-Carboxy-7-carbaguanine <=> 2 AMP + 2 Diphosphate + 7-Cyano-7-carbaguanine (R09978, EC 6.3.4.20). Catalysed by 7-cyano-7-deazaguanine synthase: queC (DKB62_04615).
(8) 7-Cyano-7-carbaguanine <=> 7-Aminomethyl-7-carbaguanine. 7-Aminomethyl-7-carbaguanine + 2 NADP+ <=> 7-Cyano-7-carbaguanine + 2 NADPH + 2 H+ (R07605, EC 1.7.1.13). Catalysed by 7-cyano-7-deazaguanine reductase: DKB62_01720.

Reaction sequence 4:
(1) D-Fructose 6-phosphate <=> D-Glucosamine 6-phosphate. L-Glutamine + D-Fructose 6-phosphate <=> L-Glutamate + D-Glucosamine 6-phosphate (R00768, EC 2.6.1.16). Catalysed by glutamine---fructose-6-phosphate transaminase (isomerizing): glmS (DKB62_03375).
(2) D-Glucosamine 6-phosphate <=> alpha-D-Glucosamine 1-phosphate. alpha-D-Glucosamine 1-phosphate <=> D-Glucosamine 6-phosphate (R02060, EC 5.4.2.10). Catalysed by phosphoglucosamine mutase: DKB62_03385.
(3) alpha-D-Glucosamine 1-phosphate <=> N-Acetyl-alpha-D-glucosamine 1-phosphate. Acetyl-CoA + alpha-D-Glucosamine 1-phosphate <=> CoA + N-Acetyl-alpha-D-glucosamine 1-phosphate (R05332, EC 2.3.1.157). Catalysed by bifunctional UDP-N-acetylglucosamine pyrophosphorylase / glucosamine-1-phosphate N-acetyltransferase: glmU (DKB62_05230).
(4) N-Acetyl-alpha-D-glucosamine 1-phosphate <=> UDP-N-acetyl-alpha-D-glucosamine. UTP + N-Acetyl-alpha-D-glucosamine 1-phosphate <=> Diphosphate + UDP-N-acetyl-alpha-D-glucosamine (R00416, EC 2.7.7.23). Catalysed by bifunctional UDP-N-acetylglucosamine pyrophosphorylase / glucosamine-1-phosphate N-acetyltransferase: glmU.
(5) UDP-N-acetyl-alpha-D-glucosamine <=> UDP-N-acetyl-3-(1-carboxyvinyl)-D-glucosamine. Phosphoenolpyruvate + UDP-N-acetyl-alpha-D-glucosamine <=> UDP-N-acetyl-3-(1-carboxyvinyl)-D-glucosamine + Orthophosphate (R00660, EC 2.5.1.7). Catalysed by UDP-N-acetylglucosamine 1-carboxyvinyltransferase: murA (DKB62_08740).
(6) UDP-N-acetyl-3-(1-carboxyvinyl)-D-glucosamine <=> UDP-N-acetylmuramate. UDP-N-acetylmuramate + NAD+ <=> UDP-N-acetyl-3-(1-carboxyvinyl)-D-glucosamine + NADH + H+ (R03191, EC 1.3.1.98). Catalysed by UDP-N-acetylmuramate dehydrogenase: murB (DKB62_02560). Alternatively: UDP-N-acetylmuramate + NADP+ <=> UDP-N-acetyl-3-(1-carboxyvinyl)-D-glucosamine + NADPH + H+ (R03192, EC 1.3.1.98). Catalysed by UDP-N-acetylmuramate dehydrogenase: murB.

Reaction sequence 5:
(1) Chorismate <=> Anthranilate. Chorismate + Ammonia <=> Anthranilate + Pyruvate + H2O (R00985, EC 4.1.3.27). Catalysed by anthranilate synthase component I: trpE (DKB62_05010); anthranilate synthase component II: DKB62_05005. Alternatively: Chorismate + L-Glutamine <=> Anthranilate + Pyruvate + L-Glutamate (R00986, EC 4.1.3.27). Catalysed by anthranilate synthase component I: trpE; anthranilate synthase component II: DKB62_05005.
(2) Anthranilate <=> N-(5-Phospho-D-ribosyl)anthranilate. N-(5-Phospho-D-ribosyl)anthranilate + Diphosphate <=> Anthranilate + 5-Phospho-alpha-D-ribose 1-diphosphate (R01073, EC 2.4.2.18). Catalysed by anthranilate phosphoribosyltransferase: trpD (DKB62_05000), trpD (DKB62_09595).
(3) N-(5-Phospho-D-ribosyl)anthranilate <=> 1-(2-Carboxyphenylamino)-1-deoxy-D-ribulose 5-phosphate (R03509, EC 5.3.1.24). Catalysed by phosphoribosylanthranilate isomerase: DKB62_04990.
(4) 1-(2-Carboxyphenylamino)-1-deoxy-D-ribulose 5-phosphate <=> Indoleglycerol phosphate. 1-(2-Carboxyphenylamino)-1-deoxy-D-ribulose 5-phosphate <=> Indoleglycerol phosphate + CO2 + H2O (R03508, EC 4.1.1.48). Catalysed by indole-3-glycerol phosphate synthase: DKB62_04995.
(5) Indoleglycerol phosphate <=> L-Tryptophan. L-Serine + Indoleglycerol phosphate <=> L-Tryptophan + D-Glyceraldehyde 3-phosphate + H2O (R02722, EC 4.2.1.20). Catalysed by tryptophan synthase alpha chain: DKB62_04980; tryptophan synthase beta chain: trpB (DKB62_04985).

Reaction sequence 6:
(1) L-Aspartate <=> 4-Phospho-L-aspartate. Reaction R00480 (DKB62_12200), as in step 1 of reaction sequence 2.
(2) 4-Phospho-L-aspartate <=> L-Aspartate 4-semialdehyde. Reaction R02291 (DKB62_10240), as in step 2 of reaction sequence 2.
(3) L-Aspartate 4-semialdehyde <=> L-Homoserine. L-Homoserine + NAD+ <=> L-Aspartate 4-semialdehyde + NADH + H+ (R01773, EC 1.1.1.3). Catalysed by homoserine dehydrogenase: DKB62_08945. Alternatively: L-Homoserine + NADP+ <=> L-Aspartate 4-semialdehyde + NADPH + H+ (R01775, EC 1.1.1.3). Catalysed by homoserine dehydrogenase: DKB62_08945.
(4) L-Homoserine <=> O-Phospho-L-homoserine. ATP + L-Homoserine <=> ADP + O-Phospho-L-homoserine (R01771, EC 2.7.1.39). Catalysed by homoserine kinase: DKB62_08950.
(5) O-Phospho-L-homoserine <=> L-Threonine. O-Phospho-L-homoserine + H2O <=> L-Threonine + Orthophosphate (R01466, EC 4.2.3.1). Catalysed by threonine synthase: DKB62_01595.

Reaction sequence 7:
(1) L-Glutamate <=> N-Acetyl-L-glutamate. Acetyl-CoA + L-Glutamate <=> CoA + N-Acetyl-L-glutamate (R00259, EC 2.3.1.1). Catalysed by glutamate N-acetyltransferase / amino-acid N-acetyltransferase: DKB62_05555.
(2) N-Acetyl-L-glutamate <=> N-Acetyl-L-glutamate 5-phosphate. ATP + N-Acetyl-L-glutamate <=> ADP + N-Acetyl-L-glutamate 5-phosphate (R02649, EC 2.7.2.8). Catalysed by acetylglutamate kinase: argB (DKB62_05550).
(3) N-Acetyl-L-glutamate 5-phosphate <=> N-Acetyl-L-glutamate 5-semialdehyde. N-Acetyl-L-glutamate 5-semialdehyde + Orthophosphate + NADP+ <=> N-Acetyl-L-glutamate 5-phosphate + NADPH + H+ (R03443, EC 1.2.1.38). Catalysed by N-acetyl-gamma-glutamyl-phosphate reductase: argC (DKB62_05560).
(4) N-Acetyl-L-glutamate 5-semialdehyde <=> N-Acetylornithine. N-Acetylornithine + 2-Oxoglutarate <=> N-Acetyl-L-glutamate 5-semialdehyde + L-Glutamate (R02283, EC 2.6.1.11). Catalysed by acetylornithine/N-succinyldiaminopimelate aminotransferase: DKB62_05545.
(5) N-Acetylornithine <=> L-Ornithine. N-Acetylornithine + L-Glutamate <=> L-Ornithine + N-Acetyl-L-glutamate (R02282, EC 2.3.1.35). Catalysed by glutamate N-acetyltransferase / amino-acid N-acetyltransferase: DKB62_05555.

Reaction sequence 8:
(1) D-Glucuronate <=> D-Fructuronate (R01482, EC 5.3.1.12). Catalysed by glucuronate isomerase: DKB62_08140.
(2) D-Fructuronate <=> D-Mannonate. D-Mannonate + NAD+ <=> D-Fructuronate + NADH + H+ (R02454, EC 1.1.1.57). Catalysed by fructuronate reductase: DKB62_07110.
(3) D-Mannonate <=> 2-Dehydro-3-deoxy-D-gluconate. D-Mannonate <=> 2-Dehydro-3-deoxy-D-gluconate + H2O (R05606, EC 4.2.1.8). Catalysed by mannonate dehydratase: uxuA (DKB62_07105).
(4) 2-Dehydro-3-deoxy-D-gluconate <=> 2-Dehydro-3-deoxy-6-phospho-D-gluconate. ATP + 2-Dehydro-3-deoxy-D-gluconate <=> ADP + 2-Dehydro-3-deoxy-6-phospho-D-gluconate (R01541, EC 2.7.1.45). Catalysed by 2-dehydro-3-deoxygluconokinase: DKB62_05090, DKB62_07125.
(5) 2-Dehydro-3-deoxy-6-phospho-D-gluconate <=> Pyruvate + D-Glyceraldehyde 3-phosphate. 2-Dehydro-3-deoxy-6-phospho-D-gluconate <=> D-Glyceraldehyde 3-phosphate + Pyruvate (R05605, EC 4.1.2.14). Catalysed by 2-dehydro-3-deoxyphosphogluconate aldolase / (4S)-4-hydroxy-2-oxoglutarate aldolase: DKB62_08115.

Reaction sequence 9:
(1) Sedoheptulose 7-phosphate <=> D-glycero-beta-D-manno-Heptose 7-phosphate (R05645, EC 5.3.1.28). Catalysed by D-sedoheptulose 7-phosphate isomerase: gmhA (DKB62_05690).
(2) D-glycero-beta-D-manno-Heptose 7-phosphate <=> D-glycero-beta-D-manno-Heptose 1,7-bisphosphate. ATP + D-glycero-beta-D-manno-Heptose 7-phosphate <=> ADP + D-glycero-beta-D-manno-Heptose 1,7-bisphosphate (R05646, EC 2.7.1.167). Catalysed by D-beta-D-heptose 7-phosphate kinase / D-beta-D-heptose 1-phosphate adenosyltransferase: DKB62_02450.
(3) D-glycero-beta-D-manno-Heptose 1,7-bisphosphate <=> D-glycero-beta-D-manno-Heptose 1-phosphate. D-glycero-beta-D-manno-Heptose 1,7-bisphosphate + H2O <=> D-glycero-beta-D-manno-Heptose 1-phosphate + Orthophosphate (R05647, EC 3.1.3.82). Catalysed by D-glycero-D-manno-heptose 1,7-bisphosphate phosphatase: DKB62_02440.
(4) D-glycero-beta-D-manno-Heptose 1-phosphate <=> ADP-D-glycero-beta-D-manno-heptose. ATP + D-glycero-beta-D-manno-Heptose 1-phosphate <=> Diphosphate + ADP-D-glycero-beta-D-manno-heptose (R05644, EC 2.7.7.70). Catalysed by D-beta-D-heptose 7-phosphate kinase / D-beta-D-heptose 1-phosphate adenosyltransferase: DKB62_02450.
(5) ADP-D-glycero-beta-D-manno-heptose <=> ADP-L-glycero-beta-D-manno-heptose (R05176, EC 5.1.3.20). Catalysed by ADP-L-glycero-D-manno-heptose 6-epimerase: rfaD (DKB62_02445).

Reaction sequence 10:
(1) Oxaloacetate + Acetyl-CoA <=> Citrate. Citrate + CoA <=> Acetyl-CoA + H2O + Oxaloacetate (R00351, EC 2.3.3.1). Catalysed by citrate synthase: DKB62_06590.
(2) Citrate <=> Isocitrate. Citrate <=> cis-Aconitate + H2O (R01325, EC 4.2.1.3). Catalysed by aconitate hydratase: DKB62_06585. Then: Isocitrate <=> cis-Aconitate + H2O (R01900, EC 4.2.1.3). Catalysed by aconitate hydratase: DKB62_06585. Alternatively: Citrate <=> Isocitrate (R01324, EC 4.2.1.3). Catalysed by aconitate hydratase: DKB62_06585.
(3) Isocitrate <=> 2-Oxoglutarate. Isocitrate + NAD+ <=> 2-Oxoglutarate + CO2 + NADH + H+ (R00709, EC 1.1.1.41). Catalysed by isocitrate dehydrogenase (NAD+): DKB62_06595.

Reaction sequence 11:
(1) L-Aspartate <=> Iminoaspartate. L-Aspartate + Oxygen <=> Iminoaspartate + Hydrogen peroxide (R00481, EC 1.4.3.16). Catalysed by L-aspartate oxidase: DKB62_10615.
(2) Iminoaspartate <=> Quinolinate. Quinolinate + 2 H2O + Orthophosphate <=> Iminoaspartate + Glycerone phosphate (R04292, EC 2.5.1.72). Catalysed by quinolinate synthase: DKB62_10610.
(3) Quinolinate <=> Nicotinate D-ribonucleotide. Nicotinate D-ribonucleotide + Diphosphate + CO2 <=> Quinolinate + 5-Phospho-alpha-D-ribose 1-diphosphate (R03348, EC 2.4.2.19). Catalysed by nicotinate-nucleotide pyrophosphorylase (carboxylating): nadC (DKB62_10620).
(4) Nicotinate D-ribonucleotide <=> Deamino-NAD+. ATP + Nicotinate D-ribonucleotide <=> Diphosphate + Deamino-NAD+ (R03005, EC 2.7.7.18). Catalysed by nicotinate-nucleotide adenylyltransferase: DKB62_11635.
(5) Deamino-NAD+ <=> NAD+. ATP + Deamino-NAD+ + L-Glutamine + H2O <=> AMP + Diphosphate + NAD+ + L-Glutamate (R00257, EC 6.3.5.1). Catalysed by NAD+ synthase (glutamine-hydrolysing): nadE (DKB62_11505).

Reaction sequence 12:
(1) Pantothenate <=> D-4'-Phosphopantothenate. ATP + Pantothenate <=> ADP + D-4'-Phosphopantothenate (R03018, EC 2.7.1.33). Catalysed by type III pantothenate kinase: DKB62_09480.
(2) D-4'-Phosphopantothenate <=> (R)-4'-Phosphopantothenoyl-L-cysteine. CTP + D-4'-Phosphopantothenate + L-Cysteine <=> CMP + Diphosphate + (R)-4'-Phosphopantothenoyl-L-cysteine (R04231, EC 6.3.2.5). Catalysed by phosphopantothenoylcysteine decarboxylase / phosphopantothenate---cysteine ligase: coaBC (DKB62_00370).
(3) (R)-4'-Phosphopantothenoyl-L-cysteine <=> Pantetheine 4'-phosphate. (R)-4'-Phosphopantothenoyl-L-cysteine <=> Pantetheine 4'-phosphate + CO2 (R03269, EC 4.1.1.36). Catalysed by phosphopantothenoylcysteine decarboxylase / phosphopantothenate---cysteine ligase: coaBC.
(4) Pantetheine 4'-phosphate <=> Dephospho-CoA. ATP + Pantetheine 4'-phosphate <=> Diphosphate + Dephospho-CoA (R03035, EC 2.7.7.3). Catalysed by pantetheine-phosphate adenylyltransferase: DKB62_08900.
(5) Dephospho-CoA <=> CoA. ATP + Dephospho-CoA <=> ADP + CoA (R00130, EC 2.7.1.24). Catalysed by dephospho-CoA kinase: DKB62_10770.

Reaction sequence 13:
(1) D-Galacturonate <=> D-Tagaturonate (R01983, EC 5.3.1.12). Catalysed by glucuronate isomerase: DKB62_08140.
(2) D-Tagaturonate <=> D-Altronate. D-Altronate + NAD+ <=> D-Tagaturonate + NADH + H+ (R02555, EC 1.1.1.58). Catalysed by tagaturonate reductase: DKB62_08135.
(3) D-Altronate <=> 2-Dehydro-3-deoxy-D-gluconate. D-Altronate <=> 2-Dehydro-3-deoxy-D-gluconate + H2O (R01540, EC 4.2.1.7). Catalysed by altronate hydrolase: DKB62_08130; altronate dehydratase small subunit: DKB62_02795, DKB62_05060; altronate dehydratase large subunit: DKB62_02785, DKB62_05055.
(4) 2-Dehydro-3-deoxy-D-gluconate <=> 2-Dehydro-3-deoxy-6-phospho-D-gluconate. Reaction R01541 (DKB62_05090, DKB62_07125), as in step 4 of reaction sequence 8.
(5) 2-Dehydro-3-deoxy-6-phospho-D-gluconate <=> Pyruvate + D-Glyceraldehyde 3-phosphate. Reaction R05605 (DKB62_08115), as in step 5 of reaction sequence 8.

Reaction sequence 14:
(1) D-Ribulose 5-phosphate <=> D-Arabinose 5-phosphate. D-Arabinose 5-phosphate <=> D-Ribulose 5-phosphate (R01530, EC 5.3.1.13). Catalysed by arabinose-5-phosphate isomerase: DKB62_09045.
(2) D-Arabinose 5-phosphate <=> 3-Deoxy-D-manno-octulosonate 8-phosphate. 3-Deoxy-D-manno-octulosonate 8-phosphate + Orthophosphate <=> Phosphoenolpyruvate + D-Arabinose 5-phosphate + H2O (R03254, EC 2.5.1.55). Catalysed by 2-dehydro-3-deoxyphosphooctonate aldolase (KDO 8-P synthase): DKB62_09040.
(3) 3-Deoxy-D-manno-octulosonate 8-phosphate <=> 3-Deoxy-D-manno-octulosonate. 3-Deoxy-D-manno-octulosonate 8-phosphate + H2O <=> 3-Deoxy-D-manno-octulosonate + Orthophosphate (R03350, EC 3.1.3.45). Catalysed by 3-deoxy-D-manno-octulosonate 8-phosphate phosphatase (KDO 8-P phosphatase): DKB62_09050.
(4) 3-Deoxy-D-manno-octulosonate <=> CMP-3-deoxy-D-manno-octulosonate. CTP + 3-Deoxy-D-manno-octulosonate <=> Diphosphate + CMP-3-deoxy-D-manno-octulosonate (R03351, EC 2.7.7.38). Catalysed by 3-deoxy-manno-octulosonate cytidylyltransferase (CMP-KDO synthetase): kdsB (DKB62_09035).

Reaction sequence 15:
(1) 3-Methyl-2-oxobutanoic acid + Acetyl-CoA <=> alpha-Isopropylmalate. alpha-Isopropylmalate + CoA <=> Acetyl-CoA + 3-Methyl-2-oxobutanoic acid + H2O (R01213, EC 2.3.3.13). Catalysed by 2-isopropylmalate synthase: DKB62_11710.
(2) alpha-Isopropylmalate => (2R,3S)-3-Isopropylmalate. alpha-Isopropylmalate <=> 2-Isopropylmaleate + H2O (R03968, EC 4.2.1.33). Catalysed by 3-isopropylmalate/(R)-2-methylmalate dehydratase large subunit: leuC (DKB62_11715); 3-isopropylmalate/(R)-2-methylmalate dehydratase small subunit: leuD (DKB62_11720). Then: (2R,3S)-3-Isopropylmalate <=> 2-Isopropylmaleate + H2O (R04001, EC 4.2.1.33). Catalysed by 3-isopropylmalate/(R)-2-methylmalate dehydratase large subunit: leuC; 3-isopropylmalate/(R)-2-methylmalate dehydratase small subunit: leuD.
(3) (2R,3S)-3-Isopropylmalate <=> 4-Methyl-2-oxopentanoate. (2R,3S)-3-Isopropylmalate + NAD+ <=> (2S)-2-Isopropyl-3-oxosuccinate + NADH + H+ (R04426, EC 1.1.1.85). Catalysed by 3-isopropylmalate dehydrogenase: leuB (DKB62_11725). Then: 4-Methyl-2-oxopentanoate + CO2 <=> (2S)-2-Isopropyl-3-oxosuccinate (R01652). Non-enzymatic.

Reaction sequence 16 (genes listed for only part of it):
(1) D-Glucose 1-phosphate <=> UDP-glucose. UTP + D-Glucose 1-phosphate <=> Diphosphate + UDP-glucose (R00289, EC 2.7.7.9). Catalysed by UTP--glucose-1-phosphate uridylyltransferase: galU (DKB62_02985).
(2) UDP-glucose <=> Amylose. Reaction R00292. No gene is listed for this step.
(3) From the substrate of step 1: D-Glucose 1-phosphate <=> ADP-glucose. ATP + D-Glucose 1-phosphate <=> Diphosphate + ADP-glucose (R00948, EC 2.7.7.27). Catalysed by glucose-1-phosphate adenylyltransferase: DKB62_00025, glgD (DKB62_00030).
(4) ADP-glucose <=> Amylose. ADP-glucose + Amylose <=> ADP + Amylose (R02421, EC 2.4.1.21). Catalysed by starch synthase: DKB62_00045.
(5) Amylose <=> Starch (R02110, EC 2.4.1.18). Catalysed by 1,4-alpha-glucan branching enzyme: DKB62_00040.

Reaction sequence 17:
(1) 5-(2-Hydroxyethyl)-4-methylthiazole <=> 4-Methyl-5-(2-phosphooxyethyl)thiazole. ATP + 5-(2-Hydroxyethyl)-4-methylthiazole <=> ADP + 4-Methyl-5-(2-phosphooxyethyl)thiazole (R04448, EC 2.7.1.50). Catalysed by hydroxyethylthiazole kinase: DKB62_11115.
(2) New starting compound: 4-Amino-5-hydroxymethyl-2-methylpyrimidine <=> 4-Amino-2-methyl-5-(phosphooxymethyl)pyrimidine. ATP + 4-Amino-5-hydroxymethyl-2-methylpyrimidine <=> ADP + 4-Amino-2-methyl-5-(phosphooxymethyl)pyrimidine (R03471, EC 2.7.1.49). Catalysed by hydroxymethylpyrimidine/phosphomethylpyrimidine kinase: thiD (DKB62_04365).
(3) 4-Amino-2-methyl-5-(phosphooxymethyl)pyrimidine <=> 4-Amino-5-hydroxymethyl-2-methylpyrimidine diphosphate. ATP + 4-Amino-2-methyl-5-(phosphooxymethyl)pyrimidine <=> ADP + 4-Amino-5-hydroxymethyl-2-methylpyrimidine diphosphate (R04509, EC 2.7.4.7). Catalysed by hydroxymethylpyrimidine/phosphomethylpyrimidine kinase: thiD.
(4) 4-Amino-5-hydroxymethyl-2-methylpyrimidine diphosphate + 4-Methyl-5-(2-phosphooxyethyl)thiazole <=> Thiamin monophosphate. 4-Amino-5-hydroxymethyl-2-methylpyrimidine diphosphate + 4-Methyl-5-(2-phosphooxyethyl)thiazole <=> Diphosphate + Thiamin monophosphate (R03223, EC 2.5.1.3). Catalysed by thiamine-phosphate pyrophosphorylase: thiE (DKB62_12190).

Reaction sequence 18:
(1) 3-Phospho-D-glycerate <=> 3-Phosphonooxypyruvate. 3-Phospho-D-glycerate + NAD+ <=> 3-Phosphonooxypyruvate + NADH + H+ (R01513, EC 1.1.1.95). Catalysed by D-3-phosphoglycerate dehydrogenase / 2-oxoglutarate reductase: DKB62_05170, DKB62_08200, DKB62_08690.
(2) 3-Phosphonooxypyruvate <=> O-Phospho-L-serine. O-Phospho-L-serine + 2-Oxoglutarate <=> 3-Phosphonooxypyruvate + L-Glutamate (R04173, EC 2.6.1.52). Catalysed by phosphoserine aminotransferase: DKB62_08685.
(3) O-Phospho-L-serine <=> L-Serine. O-Phospho-L-serine + H2O <=> L-Serine + Orthophosphate (R00582, EC 3.1.3.3). Catalysed by phosphoserine phosphatase: DKB62_08695.

Reaction sequence 19:
(1) Chorismate <=> Prephenate (R01715, EC 5.4.99.5). Catalysed by chorismate mutase: DKB62_10585; chorismate mutase: DKB62_08940.
(2) Prephenate <=> 3-(4-Hydroxyphenyl)pyruvate. Prephenate + NAD+ <=> 3-(4-Hydroxyphenyl)pyruvate + CO2 + NADH + H+ (R01728, EC 1.3.1.12). Catalysed by prephenate dehydrogenase: DKB62_04175.
(3) 3-(4-Hydroxyphenyl)pyruvate <=> L-Tyrosine. L-Tyrosine + 2-Oxoglutarate <=> 3-(4-Hydroxyphenyl)pyruvate + L-Glutamate (R00734, EC 2.6.1.1, 2.6.1.57, 2.6.1.9). Catalysed by histidinol-phosphate aminotransferase: DKB62_07130, hisC (DKB62_08080); aromatic-amino-acid transaminase: DKB62_03355, DKB62_05295; aspartate aminotransferase: DKB62_10370.

Reaction sequence 20:
(1) L-Glutamate <=> L-Glutamyl 5-phosphate. ATP + L-Glutamate <=> ADP + L-Glutamyl 5-phosphate (R00239, EC 2.7.2.11). Catalysed by glutamate 5-kinase: proB (DKB62_11625).
(2) L-Glutamyl 5-phosphate <=> L-Glutamate 5-semialdehyde. L-Glutamate 5-semialdehyde + Orthophosphate + NADP+ <=> L-Glutamyl 5-phosphate + NADPH + H+ (R03313, EC 1.2.1.41). Catalysed by glutamate-5-semialdehyde dehydrogenase: DKB62_11630.
(3) L-Glutamate 5-semialdehyde <=> (S)-1-Pyrroline-5-carboxylate. L-Glutamate 5-semialdehyde <=> (S)-1-Pyrroline-5-carboxylate + H2O (R03314). Non-enzymatic.
(4) (S)-1-Pyrroline-5-carboxylate <=> L-Proline. L-Proline + NADP+ <=> (S)-1-Pyrroline-5-carboxylate + NADPH + H+ (R01251, EC 1.5.1.2). Catalysed by pyrroline-5-carboxylate reductase: DKB62_03345.

Reaction sequence 21:
(1) alpha-D-Glucose <=> alpha-D-Glucose 6-phosphate. ATP + alpha-D-Glucose <=> ADP + alpha-D-Glucose 6-phosphate (R01786, EC 2.7.1.1). Catalysed by hexokinase: DKB62_07765.
(2) alpha-D-Glucose 6-phosphate <=> D-Glucose 1-phosphate. D-Glucose 1-phosphate <=> alpha-D-Glucose 6-phosphate (R00959, EC 5.4.2.2). Catalysed by phosphoglucomutase: DKB62_01840.
(3) D-Glucose 1-phosphate <=> UDP-glucose. Reaction R00289 (galU), as in step 1 of reaction sequence 16.

Reaction sequence 22:
(1) Phosphatidate <=> CDP-diacylglycerol. CTP + Phosphatidate <=> Diphosphate + CDP-diacylglycerol (R01799, EC 2.7.7.41). Catalysed by phosphatidate cytidylyltransferase: DKB62_00550.
(2) CDP-diacylglycerol <=> Phosphatidylserine. CDP-diacylglycerol + L-Serine <=> CMP + Phosphatidylserine (R01800, EC 2.7.8.8). Catalysed by CDP-diacylglycerol---serine O-phosphatidyltransferase: DKB62_04530.
(3) Phosphatidylserine <=> Phosphatidylethanolamine. Phosphatidylserine <=> Phosphatidylethanolamine + CO2 (R02055, EC 4.1.1.65). Catalysed by phosphatidylserine decarboxylase: DKB62_04535.

Reaction sequence 23:
(1) Carbamoyl phosphate + L-Ornithine <=> L-Citrulline. Carbamoyl phosphate + L-Ornithine <=> Orthophosphate + L-Citrulline (R01398, EC 2.1.3.3). Catalysed by ornithine carbamoyltransferase: DKB62_10970.
(2) L-Citrulline + L-Aspartate <=> N-(L-Arginino)succinate. ATP + L-Citrulline + L-Aspartate <=> AMP + Diphosphate + N-(L-Arginino)succinate (R01954, EC 6.3.4.5). Catalysed by argininosuccinate synthase: DKB62_04280.
(3) N-(L-Arginino)succinate <=> L-Arginine + Fumarate. N-(L-Arginino)succinate <=> Fumarate + L-Arginine (R01086, EC 4.3.2.1). Catalysed by argininosuccinate lyase: argH (DKB62_04275).

Reaction sequence 24:
(1) L-Serine <=> O-Acetyl-L-serine. L-Serine + Acetyl-CoA <=> O-Acetyl-L-serine + CoA (R00586, EC 2.3.1.30). Catalysed by serine O-acetyltransferase: cysE (DKB62_08530).
(2) O-Acetyl-L-serine + Hydrogen sulfide <=> L-Cysteine. O-Acetyl-L-serine + Hydrogen sulfide <=> L-Cysteine + Acetate (R00897, EC 2.5.1.47). Catalysed by cysteine synthase: cysK (DKB62_08525).

Reaction sequence 25:
(1) Acetyl-CoA <=> Acetyl phosphate. Acetyl-CoA + Orthophosphate <=> CoA + Acetyl phosphate (R00230, EC 2.3.1.8). Catalysed by phosphate acetyltransferase: pta (DKB62_05900).
(2) Acetyl phosphate <=> Acetate. ATP + Acetate <=> ADP + Acetyl phosphate (R00315, EC 2.7.2.1). Catalysed by acetate kinase: DKB62_10655.

Reaction sequence 26:
(1) UDP-glucose <=> UDP-glucuronate. UDP-glucose + H2O + 2 NAD+ <=> UDP-glucuronate + 2 NADH + 2 H+ (R00286, EC 1.1.1.22). Catalysed by UDPglucose 6-dehydrogenase: DKB62_11380.
(2) UDP-glucuronate <=> UDP-D-galacturonate (R01385, EC 5.1.3.6). Catalysed by UDP-glucuronate 4-epimerase: DKB62_11385.

Reaction sequence 27:
(1) UDP-glucose <=> UDP-alpha-D-galactose (R00291, EC 5.1.3.2). Catalysed by UDP-glucose 4-epimerase: galE (DKB62_04505), DKB62_08935, DKB62_11895.
(2) UDP-alpha-D-galactose <=> UDP-alpha-D-galactofuranose (R00505, EC 5.4.99.9). Catalysed by UDP-galactopyranose mutase: glf (DKB62_11255).

Reaction sequence 28 (genes listed for only part of it):
(1) Uroporphyrinogen III <=> Precorrin 2. Reaction R03194. No gene is listed for this step.
(2) Precorrin 2 <=> Sirohydrochlorin. Reaction R03947. No gene is listed for this step.
(3) Sirohydrochlorin <=> Cobalt-sirohydrochlorin. Sirohydrochlorin + Cobalt ion <=> Cobalt-sirohydrochlorin + 2 H+ (R05807, EC 4.99.1.3). Catalysed by sirohydrochlorin cobaltochelatase: DKB62_06345.
(4) Cobalt-sirohydrochlorin <=> Cobalt-factor III. Cobalt-sirohydrochlorin + S-Adenosyl-L-methionine <=> Cobalt-factor III + S-Adenosyl-L-homocysteine (R05808, EC 2.1.1.151). Catalysed by precorrin-2/cobalt-factor-2 C20-methyltransferase: cobI (DKB62_00775).
(5) Cobalt-factor III <=> Cobalt-precorrin 4. S-Adenosyl-L-methionine + Cobalt-factor III + Reduced acceptor <=> S-Adenosyl-L-homocysteine + Cobalt-precorrin 4 + Acceptor (R11580, EC 2.1.1.272). Catalysed by precorrin-3B C17-methyltransferase / cobalt-factor III methyltransferase: cobJ (DKB62_00760).
(6) Cobalt-precorrin 4 <=> Cobalt-precorrin 5A. Cobalt-precorrin 4 + S-Adenosyl-L-methionine <=> Cobalt-precorrin 5A + S-Adenosyl-L-homocysteine (R05810, EC 2.1.1.271). Catalysed by precorrin-4/cobalt-precorrin-4 C11-methyltransferase: cobM (DKB62_00770).
(7) Cobalt-precorrin 5A <=> Cobalt-precorrin 5B. Cobalt-precorrin 5A + H2O <=> Cobalt-precorrin 5B + Acetaldehyde (R07772, EC 3.7.1.12). Catalysed by cobalt-precorrin 5A hydrolase: DKB62_00765.
(8) Cobalt-precorrin 5B <=> Cobalt-precorrin 6. Cobalt-precorrin 5B + S-Adenosyl-L-methionine <=> Cobalt-precorrin 6 + S-Adenosyl-L-homocysteine (R07773, EC 2.1.1.195). Catalysed by cobalt-precorrin-5B (C1)-methyltransferase: cbiD (DKB62_00780).
(9) Cobalt-precorrin 6 <=> Cobalt-dihydro-precorrin 6. Cobalt-precorrin 6 + NADH + H+ <=> Cobalt-dihydro-precorrin 6 + NAD+ (R05812, EC 1.3.1.106). Catalysed by precorrin-6A/cobalt-precorrin-6A reductase: cobK (DKB62_00755).
(10) Cobalt-dihydro-precorrin 6 <=> Cobalt-precorrin 7. Cobalt-dihydro-precorrin 6 + S-Adenosyl-L-methionine <=> Cobalt-precorrin 7 + S-Adenosyl-L-homocysteine + CO2 (R07774, EC 2.1.1.196). Catalysed by precorrin-6B C5,15-methyltransferase / cobalt-precorrin-6B C5,C15-methyltransferase: DKB62_00750.
(11) Cobalt-precorrin 7 <=> Cobalt-precorrin 8. Cobalt-precorrin 7 + S-Adenosyl-L-methionine <=> Cobalt-precorrin 8 + S-Adenosyl-L-homocysteine (R07775, EC 2.1.1.289). Catalysed by precorrin-6B C5,15-methyltransferase / cobalt-precorrin-6B C5,C15-methyltransferase: DKB62_00750.
(12) Cobalt-precorrin 8 <=> Cobyrinate (R05814, EC 5.4.99.60). Catalysed by precorrin-8X/cobalt-precorrin-8 methylmutase: cbiC (DKB62_00740).
(13) Cobyrinate <=> Cob(II)yrinate a,c diamide. Cobyrinate + 2 L-Glutamine + 2 ATP + 2 H2O <=> Cob(II)yrinate a,c diamide + 2 L-Glutamate + 2 ADP + 2 Orthophosphate (R05815, EC 6.3.5.11). Catalysed by cobyrinic acid a,c-diamide synthase: DKB62_00745.

Reaction sequence 29 (genes listed for only part of it):
(1) GTP <=> Formamidopyrimidine nucleoside triphosphate. Reaction R00428 (DKB62_01695, DKB62_07545), as in step 1 of reaction sequence 3.
(2) Formamidopyrimidine nucleoside triphosphate <=> 2,5-Diaminopyrimidine nucleoside triphosphate. Reaction R05046 (DKB62_01695, DKB62_07545), as in step 2 of reaction sequence 3.
(3) 2,5-Diaminopyrimidine nucleoside triphosphate <=> 2,5-Diamino-6-(5'-triphosphoryl-3',4'-trihydroxy-2'-oxopentyl)-amino-4-oxopyrimidine. Reaction R05048 (DKB62_01695, DKB62_07545), as in step 3 of reaction sequence 3.
(4) 2,5-Diamino-6-(5'-triphosphoryl-3',4'-trihydroxy-2'-oxopentyl)-amino-4-oxopyrimidine <=> 7,8-Dihydroneopterin 3'-triphosphate. Reaction R04639 (DKB62_01695, DKB62_07545), as in step 4 of reaction sequence 3.
(5) 7,8-Dihydroneopterin 3'-triphosphate <=> Dihydroneopterin phosphate. Reaction R04638. No gene is listed for this step.
(6) Dihydroneopterin phosphate <=> 7,8-Dihydroneopterin. Reaction R04621. No gene is listed for this step.

This pathway is Metabolic pathways - Megasphaera stantonii.
KEGG pathway meg01100
Class: Pathway map
